One subsystem of B_wexlerae (DriesClose/Validation-PaRMMoSaHN), a genome-scale metabolic model of an organism or community that the file does not name: 38 reactions and 5 genes.

reaction | equation | compartment | EC | gene rule | PMID
UDPglucose 4-epimerase | UDP-glucose <-> UDP-galactose | cytosol | 5.1.3.2 | KMAKEL_04515 | -
UTP:alpha-D-galactose-1-phosphate uridylyltransferase | UTP + D-Galactose 1-phosphate <-> PPi + UDP-galactose | cytosol | 2.7.7.64, 2.7.7.10 | KMAKEL_06465 or KMAKEL_17795 | -
UDPglucose:alpha-D-galactose-1-phosphate uridylyltransferase | UDP-glucose + D-Galactose 1-phosphate <-> Glucose-1-phosphate + UDP-galactose | cytosol | 2.7.7.12 | KMAKEL_06465 or KMAKEL_17795 | -
UDP-N-acetyl-D-glucosamine 4-epimerase | UDP-N-acetylglucosamine <-> UDP-N-acetyl-D-galactosamine | cytosol | 5.1.3.7 | KMAKEL_04515 | -
Galactosylglycerol galactohydrolase | H2O + Galactosylglycerol -> Glycerol + Galactose | cytosol | 3.2.1.22 | KMAKEL_13130 or KMAKEL_13160 | -
ATP:D-galactose 1-phosphotransferase | ATP + Galactose -> H+ + ADP + D-Galactose 1-phosphate | cytosol | 2.7.1.6 | - | -
3-O-alpha-D-Galactosyl-1D-myo-inositol galactohydrolase | H2O + Galactinol -> Galactose + L-Inositol | cytosol | 3.2.1.22 | KMAKEL_13130 or KMAKEL_13160 | -
Epimelibiose galactohydrolase | H2O + Epimelibiose -> Galactose + D-Mannose | cytosol | 3.2.1.22 | KMAKEL_13130 or KMAKEL_13160 | -
Melibiitol galactohydrolase | H2O + Melibiitol -> Sorbitol + Galactose | cytosol | 3.2.1.22 | KMAKEL_13130 or KMAKEL_13160 | -
dTDPglucose 4-epimerase | dTDPglucose <-> dTDP-galactose | cytosol | 5.1.3.2 | KMAKEL_04515 | -
a-galactosidase (stachyose) | H2O + Stachyose -> Melitose + Galactose | cytosol | 3.2.1.22 | KMAKEL_13130 or KMAKEL_13160 | -
Raffinose galactohydrolase | H2O + Melitose -> Sucrose + Galactose | cytosol | 3.2.1.22 | KMAKEL_13130 or KMAKEL_13160 | -
Raffinose galactohydrolase | H2O + Melitose -> Sucrose + beta D-Galactose | cytosol | 3.2.1.22 | KMAKEL_13130 or KMAKEL_13160 | -
ATP:D-galactose 1-phosphotransferase | ATP + beta D-Galactose -> H+ + ADP + D-Galactose 1-phosphate | cytosol | 2.7.1.6 | - | -
Raffinose galactohydrolase | H2O + Melitose -> Sucrose + alpha-D-Galactose | cytosol | 3.2.1.22 | KMAKEL_13130 or KMAKEL_13160 | -
ATP:D-galactose 1-phosphotransferase | ATP + alpha-D-Galactose -> H+ + ADP + D-Galactose 1-phosphate | cytosol | 2.7.1.6 | - | -
alpha-galactosidase, putative / melibiase, putative / alpha-D-galactoside galactohydrolase, putative | H2O + Digalactosylceramide <-> Galactose + Cerebroside | cytosol | 3.2.1.22 | KMAKEL_13130 or KMAKEL_13160 | -
alpha-galactosidase, putative / melibiase, putative / alpha-D-galactoside galactohydrolase, putative | H2O + DGDG <-> Galactose + MGDG | cytosol | 3.2.1.22 | KMAKEL_13130 or KMAKEL_13160 | -
rxn03838 | H2O + Manninotriose -> Galactose + Melibiose | cytosol | 3.2.1.22 | KMAKEL_13130 or KMAKEL_13160 | -
melibiose galactohydrolase | H2O + Melibiose -> D-Glucose + Galactose | cytosol | 3.2.1.22 | KMAKEL_13130 or KMAKEL_13160 | -
alpha-D-galactosidase | H2O + Melibiose -> beta-D-Glucose + alpha-D-Galactose | cytosol | 3.2.1.22 | KMAKEL_13130 or KMAKEL_13160 | -
melibiose galactohydrolase | H2O + Melibiose -> ALPHA-D-GLUCOSE + alpha-D-Galactose | cytosol | 3.2.1.22 | KMAKEL_13130 or KMAKEL_13160 | -
Digalactosylceramide galactohydrolase | H2O + Digalactosylceramide -> Galactose + Cerebroside | cytosol | 3.2.1.22 | KMAKEL_13130 or KMAKEL_13160 | -
Digalactosyl-diacylglycerol galactohydrolase | H2O + DGDG -> Galactose + MGDG | cytosol | 3.2.1.22 | KMAKEL_13130 or KMAKEL_13160 | -
Galactosylglycerol galactohydrolase | H2O + Galactosylglycerol -> Glycerol + beta D-Galactose | cytosol | 3.2.1.22 | KMAKEL_13130 or KMAKEL_13160 | -
Galactosylglycerol galactohydrolase | H2O + Galactosylglycerol -> Glycerol + alpha-D-Galactose | cytosol | 3.2.1.22 | KMAKEL_13130 or KMAKEL_13160 | -
1-alpha-D-Galactosyl-myo-inositol galactohydrolase | H2O + Galactinol -> L-Inositol + beta D-Galactose | cytosol | 3.2.1.22 | KMAKEL_13130 or KMAKEL_13160 | -
1-alpha-D-Galactosyl-myo-inositol galactohydrolase | H2O + Galactinol -> L-Inositol + alpha-D-Galactose | cytosol | 3.2.1.22 | KMAKEL_13130 or KMAKEL_13160 | -
Epimelibiose galactohydrolase | H2O + Epimelibiose -> alpha-D-Galactose + ALPHA-D-MANNOSE | cytosol | 3.2.1.22 | KMAKEL_13130 or KMAKEL_13160 | -
Melibiitol galactohydrolase | H2O + Melibiitol -> Sorbitol + beta D-Galactose | cytosol | 3.2.1.22 | KMAKEL_13130 or KMAKEL_13160 | -
Melibiitol galactohydrolase | H2O + Melibiitol -> Sorbitol + alpha-D-Galactose | cytosol | 3.2.1.22 | KMAKEL_13130 or KMAKEL_13160 | -
R03634 | H2O + Stachyose -> Melitose + beta D-Galactose | cytosol | 3.2.1.22 | KMAKEL_13130 or KMAKEL_13160 | -
R03634 | H2O + Stachyose -> Melitose + alpha-D-Galactose | cytosol | 3.2.1.22 | KMAKEL_13130 or KMAKEL_13160 | -
Digalactosylceramide galactohydrolase | H2O + Digalactosylceramide -> beta D-Galactose + Cerebroside | cytosol | 3.2.1.22 | KMAKEL_13130 or KMAKEL_13160 | -
Digalactosylceramide galactohydrolase | H2O + Digalactosylceramide -> Cerebroside + alpha-D-Galactose | cytosol | 3.2.1.22 | KMAKEL_13130 or KMAKEL_13160 | -
Digalactosyl-diacylglycerol galactohydrolase | H2O + 2,3-Di-O-acyl-1-O-(6-O-alpha-D-galactosyl-beta-D-galactosyl)-D- glycerol -> beta D-Galactose + MGDG | cytosol | 3.2.1.22 | KMAKEL_13130 or KMAKEL_13160 | -
Digalactosyl-diacylglycerol galactohydrolase | H2O + 2,3-Di-O-acyl-1-O-(6-O-alpha-D-galactosyl-beta-D-galactosyl)-D- glycerol -> MGDG + alpha-D-Galactose | cytosol | 3.2.1.22 | KMAKEL_13130 or KMAKEL_13160 | -
R05549 | H2O + Manninotriose -> Melibiose + alpha-D-Galactose | cytosol | 3.2.1.22 | KMAKEL_13130 or KMAKEL_13160 | -

Genes: KMAKEL_04515, KMAKEL_06465, KMAKEL_17795, KMAKEL_13130, KMAKEL_13160

Subsystem: stachyose degradation